Phospholipid Biosynthesis CL(17:0cycw7/16:0/18:1(9Z)/17:0cycw7) (SMP0001705, PW001690)

Organism: Escherichia coli
Category: Metabolite Pathway / Metabolic

Summary
Phospholipids are membrane components in E. coli. The major phospholipids of E. coli are phosphatidylethanolamine, phosphatidylglycerol, and cardiolipin. All phospholipids contain sn-glycerol-3-phosphate esterified with fatty acids at the sn-1 and sn-2 positions. The reaction starts from a glycerone phosphate (dihydroxyacetone phosphate) produced in glycolysis. The glycerone phosphate is transformed into an sn-glycerol 3-phosphate (glycerol 3 phosphate) by NADPH-driven glycerol-3-phosphate dehydrogenase. sn-Glycerol 3-phosphate is transformed to a 1-acyl-sn-glycerol 3-phosphate (lysophosphatidic acid). This can be achieved by an sn-glycerol-3-phosphate acyltransferase that interacts either with a long-chain acyl-CoA or with an acyl-[acp]. The 1-acyl-sn-glycerol 3-phosphate is transformed into a 1,2-diacyl-sn-glycerol 3-phosphate (phosphatidic acid) through a 1-acylglycerol-3-phosphate O-acyltransferase. This compound is then converted into a CPD-diacylglycerol through a CTP phosphatidate cytididyltransferase. CPD-diacylglycerol can be transformed either into an L-1-phosphatidylserine or an L-1-phosphatidylglycerol-phosphate through a phosphatidylserine synthase or a phosphatidylglycerophosphate synthase, respectively. The L-1-phosphatidylserine transforms into L-1-phosphatidylethanolamine through a phosphatidylserine decarboxylase. On the other hand, L-1-phosphatidylglycerol-phosphate gets transformed into an L-1-phosphatidyl-glycerol through a phosphatidylglycerophosphatase. These 2 products combine to produce a cardiolipin and an ethanolamine. The L-1 phosphatidyl-glycerol can also interact with cardiolipin synthase resulting in a glycerol and a cardiolipin.

Reactions and transport
1. Dihydroxyacetone phosphate + Hydrogen Ion + NADPH => NADP + Glycerol 3-phosphate; enzyme: glycerol-3-phosphate dehydrogenase (aerobic) (gpsA); EC 1.1.1.94
2. Acyl carrier protein (acpP) + Glycerol 3-phosphate => Acyl carrier protein (acpP) + LPA(18:1(9Z)/0:0); enzyme: Glycerol-3-phosphate acyltransferase (plsB)
3. LPA(18:1(9Z)/0:0) + Stearoyl-CoA => Coenzyme A + DG(19:1(9Z)/18:1(9Z)/0:0); enzyme: 1-acyl-sn-glycerol-3-phosphate acyltransferase (plsC)
4. Cytidine triphosphate + Hydrogen Ion + DG(19:1(9Z)/18:1(9Z)/0:0) => CDP-DG(19:1(9Z)/18:1(9Z)) + Pyrophosphate; enzyme: Phosphatidate cytidylyltransferase (cdsA)
5. CDP-DG(19:1(9Z)/18:1(9Z)) + Glycerol 3-phosphate => Cytidine monophosphate + Hydrogen Ion + PGP(18:1(9Z)/18:1(9Z)); enzyme: CDP-diacylglycerol--glycerol-3-phosphate 3-phosphatidyltransferase (pgsA)
6. CDP-DG(19:1(9Z)/18:1(9Z)) + L-Serine => Cytidine monophosphate + Hydrogen Ion + PS(19:iso/18:1(9Z)); enzyme: CDP-diacylglycerol--serine O-phosphatidyltransferase (pssA)
7. Acyl carrier protein (acpP) + LPA(18:1(9Z)/0:0) => Acyl carrier protein (acpP) + DG(19:1(9Z)/18:1(9Z)/0:0); enzyme: 1-acyl-sn-glycerol-3-phosphate acyltransferase (plsC)
8. Octadecenoyl-CoA (N-C18:1CoA) + Glycerol 3-phosphate => Coenzyme A + LPA(18:1(9Z)/0:0); enzyme: Glycerol-3-phosphate acyltransferase (plsB)
9. Hydrogen Ion + PS(17:0/17:0) => PE(17:0cycw7c/17:0cycw7c) + Carbon dioxide; enzyme: Phosphatidylserine decarboxylase proenzyme (psd)
10. Water + PGP(16:0/18:1(9Z)) => PG(16:0/18:1(9Z)) + Phosphate; enzyme: phosphatidylglycerophosphatase (pgpB, pgpA)
11. PE(17:0cycw7c/17:0cycw7c) + PG(16:0/18:1(9Z)) => Ethanolamine + CL(17:0cycw7c/16:0/18:1(9Z)/17:0cycw7c); enzyme: cardiolipin synthase c (clsC)

Linked pathways
glycolysis and pyruvate dehydrogenase (SMP00807)

Proteins
1-acyl-sn-glycerol-3-phosphate acyltransferase (plsC, P26647); Glycerol-3-phosphate dehydrogenase [NAD(P)+] (gpsA, P0A6S7); Phosphatidylglycerophosphatase A (pgpA, P18200); CDP-diacylglycerol--serine O-phosphatidyltransferase (pssA, P23830); Acyl carrier protein (acpP, P0A6A8); Glycerol-3-phosphate acyltransferase (plsB, P0A7A7); CDP-diacylglycerol--glycerol-3-phosphate 3-phosphatidyltransferase (pgsA, P0ABF8); cardiolipin synthase c (clsC, P75919); Phosphatidate cytidylyltransferase (cdsA, P0ABG1); Phosphatidylserine decarboxylase proenzyme (psd, P0A8K1); Phosphatidylglycerophosphatase B (pgpB, P0A924)

Metabolites
CDP-DG(19:1(9Z)/18:1(9Z)); CL(17:0cycw7c/16:0/18:1(9Z)/17:0cycw7c); Carbon dioxide; Coenzyme A; Cytidine monophosphate; Cytidine triphosphate; DG(19:1(9Z)/18:1(9Z)/0:0); Dihydroxyacetone phosphate; Ethanolamine; Glycerol 3-phosphate; Hydrogen Ion; L-Serine; LPA(18:1(9Z)/0:0); NADP; NADPH; Octadecenoyl-CoA (N-C18:1CoA); PE(17:0cycw7c/17:0cycw7c); PG(16:0/18:1(9Z)); PGP(16:0/18:1(9Z)); PGP(18:1(9Z)/18:1(9Z)); PS(17:0/17:0); PS(19:iso/18:1(9Z)); Phosphate; Pyrophosphate; Stearoyl-CoA; Water

References
PMID 26443744, PMID 8041620, PMID 9278503, PMID 16738553, PMID 10074094, PMID 6251087, PMID 6997313, PMID 1557036, PMID 2995358, PMID 2002065, PMID 9205837, PMID 3042771, PMID 7610040, PMID 3003065, PMID 8195097, PMID 9097040, PMID 2846511, PMID 8940025